Phosphonate and phosphinate metabolism in Corynebacterium diphtheriae (strain VA01)
Subsystem of Path2Models BMID000000140229, a genome-scale metabolic model of Corynebacterium diphtheriae (strain VA01). It holds 2 reactions and 2 genes.
The model assigns no subsystems; reactions are grouped by the KEGG pathway of their KEGG reaction, so a group may be only a fragment of its pathway. Arrows are two-way because the pipeline did not curate directions.

1. Phosphonoacetate phosphonohydrolase (MNXR6705_i), EC 3.11.1.2
   H2O + hydrogen phosphonatoacetate(2-) ⇌ H(+) + acetate + phosphate  (intracellular)
   Genes: CDVA01_0996

2. acetyl-CoA:demethylphosphinothricin N-acetyltransferase (MNXR18463_i), EC 2.3.1.-
   H(+) + CoA + N-acetyl demethylphosphinothricin ⇌ acetyl-CoA(4-) + demethyl-phosphinothricin  (intracellular)
   Genes: CDVA01_0808

Genes: CDVA01_0996, CDVA01_0808